Path2Models BMID000000141397: Sulfur metabolism
Organism: Syntrophothermus lipocalidus (strain DSM 12680 / TGB-C1)
2 reactions and 6 genes.
The model assigns no subsystems; reactions are grouped by the KEGG pathway of their KEGG reaction, so a group may be only a fragment of its pathway. Arrows are two-way because the pipeline did not curate directions.

1. O3-acetyl-L-serine:hydrogen-sulfide 2-amino-2-carboxyethyltransferase, EC 2.5.1.47, 2.5.1.49, 2.5.1.65, 4.2.99.8
   acetate + L-cysteine zwitterion ⇌ O-acetyl-L-serine zwitterion + hydrogen sulfide  (intracellular)
   Genes: Slip_0245 or Slip_1683 or MetaCyc_GHUR_255_MONOMER or MetaCyc_GHUR_1720_MONOMER

2. acetyl-CoA:L-serine O-acetyltransferase, EC 2.3.1.30
   CoA + O-acetyl-L-serine zwitterion ⇌ acetyl-CoA(4-) + L-serine  (intracellular)
   Genes: Slip_2260 or MetaCyc_GHUR_2313_MONOMER